One subsystem of Model Exported from COBRA Toolbox (emilpaulitz/PCM), a genome-scale metabolic model of an organism or community that the file does not name: 5926 reactions and 125 genes (part 25 of 223).

reaction | equation | compartment | EC | gene rule | PMID
photosystem II | 2 H2O, water [chloroplast] + 4 H+, proton [chloroplast] + 4 Photon [chloroplast] + 2 Plastoquinone-9 [chloroplast] + 0.00847227 prot_G00024 [chloroplast] + 0.00585607 prot_G00137 [chloroplast] + 0.00852701 prot_G00232 [chloroplast] + 0.0043989 prot_G00284 [chloroplast] + 0.00411388 prot_G00503 [chloroplast] + 0.00354605 prot_G00579 [chloroplast] + 0.00334461 prot_G00816 [chloroplast] + 0.00721216 prot_G01079 [chloroplast] + 0.0106338 prot_G01365 [chloroplast] + 0.0162694 prot_G01576 [chloroplast] + 0.0106965 prot_G01588 [chloroplast] + 0.0033811 prot_G01636 [chloroplast] + 0.014829 prot_G01779 [chloroplast] + 0.0144323 prot_P56761 [chloroplast] + 0.00342562 prot_P56779 [chloroplast] + 0.00150243 prot_P56781 [chloroplast] + 0.0025454 prot_P56782 [chloroplast] + 0.00239724 prot_P56790 [chloroplast] + 0.00163125 prot_P60129 [chloroplast] + 0.00139477 prot_P61839 [chloroplast] + 0.00161446 prot_P62095 [chloroplast] + 0.00152104 prot_P62100 [chloroplast] + 0.00138054 prot_P62109 [chloroplast] + 0.00172321 prot_P62113 [chloroplast] => O2, oxygen [chloroplast] + 4 H+, proton [thylakoidLumen] + 2 Plastoquinol-9 [chloroplast] | several | 1.10.3.9 | ATTanz_1_CG10360 and ATTanz_1_CG10430 and ATTanz_1_CG10730 and ATTanz_1_CG11040 and ATTanz_1_1G15490 and ATTanz_1_1G42390 and ATTanz_1_1G59910 and ATTanz_1_1G70640 and ATTanz_1_2G14190 and ATTanz_1_2G29960 and ATTanz_1_3G30260 and ATTanz_1_4G28350 and ATTanz_1_5G66040 and AtCg00070 and AtCg00080 and AtCg00220 and AtCg00270 and AtCg00300 and AtCg00550 and AtCg00560 and AtCg00570 and AtCg00580 and AtCg00690 and AtCg00700 | -
photosystem II | 2 H2O, water [chloroplast] + 4 H+, proton [chloroplast] + 4 Photon [chloroplast] + 2 Plastoquinone-9 [chloroplast] + 0.00847227 prot_G00024 [chloroplast] + 0.00585607 prot_G00137 [chloroplast] + 0.00852701 prot_G00232 [chloroplast] + 0.0043989 prot_G00284 [chloroplast] + 0.00411388 prot_G00503 [chloroplast] + 0.00354605 prot_G00579 [chloroplast] + 0.00334461 prot_G00816 [chloroplast] + 0.00721216 prot_G01079 [chloroplast] + 0.0106338 prot_G01365 [chloroplast] + 0.0033811 prot_G01568 [chloroplast] + 0.0162694 prot_G01576 [chloroplast] + 0.0118793 prot_G01589 [chloroplast] + 0.0266649 prot_G01696 [chloroplast] + 0.0144323 prot_P56761 [chloroplast] + 0.00342562 prot_P56779 [chloroplast] + 0.00150243 prot_P56781 [chloroplast] + 0.0025454 prot_P56782 [chloroplast] + 0.00239724 prot_P56790 [chloroplast] + 0.00163125 prot_P60129 [chloroplast] + 0.00139477 prot_P61839 [chloroplast] + 0.00161446 prot_P62095 [chloroplast] + 0.00152104 prot_P62100 [chloroplast] + 0.00138054 prot_P62109 [chloroplast] + 0.00172321 prot_P62113 [chloroplast] => O2, oxygen [chloroplast] + 4 H+, proton [thylakoidLumen] + 2 Plastoquinol-9 [chloroplast] | several | 1.10.3.9 | ATTanz_1_CG10300 and ATTanz_1_CG10590 and ATTanz_1_CG10730 and ATTanz_1_CG10940 and ATTanz_1_1G15490 and ATTanz_1_1G42390 and ATTanz_1_1G59910 and ATTanz_1_1G70640 and ATTanz_1_2G14190 and ATTanz_1_2G29960 and ATTanz_1_3G30260 and ATTanz_1_4G28350 and ATTanz_1_5G66040 and AtCg00070 and AtCg00080 and AtCg00220 and AtCg00270 and AtCg00300 and AtCg00550 and AtCg00560 and AtCg00570 and AtCg00580 and AtCg00690 and AtCg00700 | -
photosystem II | 2 H2O, water [chloroplast] + 4 H+, proton [chloroplast] + 4 Photon [chloroplast] + 2 Plastoquinone-9 [chloroplast] + 0.00847227 prot_G00024 [chloroplast] + 0.00585607 prot_G00137 [chloroplast] + 0.00852701 prot_G00232 [chloroplast] + 0.0043989 prot_G00284 [chloroplast] + 0.00411388 prot_G00503 [chloroplast] + 0.00354605 prot_G00579 [chloroplast] + 0.00334461 prot_G00816 [chloroplast] + 0.00721216 prot_G01079 [chloroplast] + 0.0106338 prot_G01365 [chloroplast] + 0.0033811 prot_G01568 [chloroplast] + 0.0266649 prot_G01619 [chloroplast] + 0.0170967 prot_G01639 [chloroplast] + 0.0118793 prot_G01706 [chloroplast] + 0.0144323 prot_P56761 [chloroplast] + 0.00342562 prot_P56779 [chloroplast] + 0.00150243 prot_P56781 [chloroplast] + 0.0025454 prot_P56782 [chloroplast] + 0.00239724 prot_P56790 [chloroplast] + 0.00163125 prot_P60129 [chloroplast] + 0.00139477 prot_P61839 [chloroplast] + 0.00161446 prot_P62095 [chloroplast] + 0.00152104 prot_P62100 [chloroplast] + 0.00138054 prot_P62109 [chloroplast] + 0.00172321 prot_P62113 [chloroplast] => O2, oxygen [chloroplast] + 4 H+, proton [thylakoidLumen] + 2 Plastoquinol-9 [chloroplast] | several | 1.10.3.9 | ATTanz_1_CG10190 and ATTanz_1_CG10500 and ATTanz_1_CG10930 and ATTanz_1_CG10940 and ATTanz_1_1G15490 and ATTanz_1_1G42390 and ATTanz_1_1G59910 and ATTanz_1_1G70640 and ATTanz_1_2G14190 and ATTanz_1_2G29960 and ATTanz_1_3G30260 and ATTanz_1_4G28350 and ATTanz_1_5G66040 and AtCg00070 and AtCg00080 and AtCg00220 and AtCg00270 and AtCg00300 and AtCg00550 and AtCg00560 and AtCg00570 and AtCg00580 and AtCg00690 and AtCg00700 | -
photosystem II | 2 H2O, water [chloroplast] + 4 H+, proton [chloroplast] + 4 Photon [chloroplast] + 2 Plastoquinone-9 [chloroplast] + 0.00847227 prot_G00024 [chloroplast] + 0.00585607 prot_G00137 [chloroplast] + 0.00852701 prot_G00232 [chloroplast] + 0.0043989 prot_G00284 [chloroplast] + 0.00411388 prot_G00503 [chloroplast] + 0.00354605 prot_G00579 [chloroplast] + 0.00334461 prot_G00816 [chloroplast] + 0.00721216 prot_G01079 [chloroplast] + 0.0106338 prot_G01365 [chloroplast] + 0.0033811 prot_G01568 [chloroplast] + 0.0170967 prot_G01717 [chloroplast] + 0.0118793 prot_G01726 [chloroplast] + 0.014829 prot_G01779 [chloroplast] + 0.0144323 prot_P56761 [chloroplast] + 0.00342562 prot_P56779 [chloroplast] + 0.00150243 prot_P56781 [chloroplast] + 0.0025454 prot_P56782 [chloroplast] + 0.00239724 prot_P56790 [chloroplast] + 0.00163125 prot_P60129 [chloroplast] + 0.00139477 prot_P61839 [chloroplast] + 0.00161446 prot_P62095 [chloroplast] + 0.00152104 prot_P62100 [chloroplast] + 0.00138054 prot_P62109 [chloroplast] + 0.00172321 prot_P62113 [chloroplast] => O2, oxygen [chloroplast] + 4 H+, proton [thylakoidLumen] + 2 Plastoquinol-9 [chloroplast] | several | 1.10.3.9 | ATTanz_1_CG10040 and ATTanz_1_CG10430 and ATTanz_1_CG10940 and ATTanz_1_CG11150 and ATTanz_1_1G15490 and ATTanz_1_1G42390 and ATTanz_1_1G59910 and ATTanz_1_1G70640 and ATTanz_1_2G14190 and ATTanz_1_2G29960 and ATTanz_1_3G30260 and ATTanz_1_4G28350 and ATTanz_1_5G66040 and AtCg00070 and AtCg00080 and AtCg00220 and AtCg00270 and AtCg00300 and AtCg00550 and AtCg00560 and AtCg00570 and AtCg00580 and AtCg00690 and AtCg00700 | -
photosystem II | 2 H2O, water [chloroplast] + 4 H+, proton [chloroplast] + 4 Photon [chloroplast] + 2 Plastoquinone-9 [chloroplast] + 0.00847227 prot_G00024 [chloroplast] + 0.00585607 prot_G00137 [chloroplast] + 0.00852701 prot_G00232 [chloroplast] + 0.0043989 prot_G00284 [chloroplast] + 0.00411388 prot_G00503 [chloroplast] + 0.00354605 prot_G00579 [chloroplast] + 0.00334461 prot_G00816 [chloroplast] + 0.00721216 prot_G01079 [chloroplast] + 0.0106338 prot_G01365 [chloroplast] + 0.0170967 prot_G01639 [chloroplast] + 0.0118793 prot_G01726 [chloroplast] + 0.0033811 prot_G01740 [chloroplast] + 0.014829 prot_G01779 [chloroplast] + 0.0144323 prot_P56761 [chloroplast] + 0.00342562 prot_P56779 [chloroplast] + 0.00150243 prot_P56781 [chloroplast] + 0.0025454 prot_P56782 [chloroplast] + 0.00239724 prot_P56790 [chloroplast] + 0.00163125 prot_P60129 [chloroplast] + 0.00139477 prot_P61839 [chloroplast] + 0.00161446 prot_P62095 [chloroplast] + 0.00152104 prot_P62100 [chloroplast] + 0.00138054 prot_P62109 [chloroplast] + 0.00172321 prot_P62113 [chloroplast] => O2, oxygen [chloroplast] + 4 H+, proton [thylakoidLumen] + 2 Plastoquinol-9 [chloroplast] | several | 1.10.3.9 | ATTanz_1_CG10040 and ATTanz_1_CG10430 and ATTanz_1_CG10930 and ATTanz_1_CG11160 and ATTanz_1_1G15490 and ATTanz_1_1G42390 and ATTanz_1_1G59910 and ATTanz_1_1G70640 and ATTanz_1_2G14190 and ATTanz_1_2G29960 and ATTanz_1_3G30260 and ATTanz_1_4G28350 and ATTanz_1_5G66040 and AtCg00070 and AtCg00080 and AtCg00220 and AtCg00270 and AtCg00300 and AtCg00550 and AtCg00560 and AtCg00570 and AtCg00580 and AtCg00690 and AtCg00700 | -
photosystem II | 2 H2O, water [chloroplast] + 4 H+, proton [chloroplast] + 4 Photon [chloroplast] + 2 Plastoquinone-9 [chloroplast] + 0.00847227 prot_G00024 [chloroplast] + 0.00585607 prot_G00137 [chloroplast] + 0.00852701 prot_G00232 [chloroplast] + 0.0043989 prot_G00284 [chloroplast] + 0.00411388 prot_G00503 [chloroplast] + 0.00354605 prot_G00579 [chloroplast] + 0.00334461 prot_G00816 [chloroplast] + 0.00721216 prot_G01079 [chloroplast] + 0.0106338 prot_G01365 [chloroplast] + 0.0162694 prot_G01576 [chloroplast] + 0.0118793 prot_G01726 [chloroplast] + 0.0033811 prot_G01765 [chloroplast] + 0.014829 prot_G01779 [chloroplast] + 0.0144323 prot_P56761 [chloroplast] + 0.00342562 prot_P56779 [chloroplast] + 0.00150243 prot_P56781 [chloroplast] + 0.0025454 prot_P56782 [chloroplast] + 0.00239724 prot_P56790 [chloroplast] + 0.00163125 prot_P60129 [chloroplast] + 0.00139477 prot_P61839 [chloroplast] + 0.00161446 prot_P62095 [chloroplast] + 0.00152104 prot_P62100 [chloroplast] + 0.00138054 prot_P62109 [chloroplast] + 0.00172321 prot_P62113 [chloroplast] => O2, oxygen [chloroplast] + 4 H+, proton [thylakoidLumen] + 2 Plastoquinol-9 [chloroplast] | several | 1.10.3.9 | ATTanz_1_CG10040 and ATTanz_1_CG10430 and ATTanz_1_CG10730 and ATTanz_1_CG11360 and ATTanz_1_1G15490 and ATTanz_1_1G42390 and ATTanz_1_1G59910 and ATTanz_1_1G70640 and ATTanz_1_2G14190 and ATTanz_1_2G29960 and ATTanz_1_3G30260 and ATTanz_1_4G28350 and ATTanz_1_5G66040 and AtCg00070 and AtCg00080 and AtCg00220 and AtCg00270 and AtCg00300 and AtCg00550 and AtCg00560 and AtCg00570 and AtCg00580 and AtCg00690 and AtCg00700 | -
photosystem II | 2 H2O, water [chloroplast] + 4 H+, proton [chloroplast] + 4 Photon [chloroplast] + 2 Plastoquinone-9 [chloroplast] + 0.00847227 prot_G00024 [chloroplast] + 0.00585607 prot_G00137 [chloroplast] + 0.00852701 prot_G00232 [chloroplast] + 0.0043989 prot_G00284 [chloroplast] + 0.00411388 prot_G00503 [chloroplast] + 0.00354605 prot_G00579 [chloroplast] + 0.00334461 prot_G00816 [chloroplast] + 0.00721216 prot_G01079 [chloroplast] + 0.0106338 prot_G01365 [chloroplast] + 0.0162694 prot_G01576 [chloroplast] + 0.0033811 prot_G01636 [chloroplast] + 0.0266649 prot_G01696 [chloroplast] + 0.0118793 prot_G01706 [chloroplast] + 0.0144323 prot_P56761 [chloroplast] + 0.00342562 prot_P56779 [chloroplast] + 0.00150243 prot_P56781 [chloroplast] + 0.0025454 prot_P56782 [chloroplast] + 0.00239724 prot_P56790 [chloroplast] + 0.00163125 prot_P60129 [chloroplast] + 0.00139477 prot_P61839 [chloroplast] + 0.00161446 prot_P62095 [chloroplast] + 0.00152104 prot_P62100 [chloroplast] + 0.00138054 prot_P62109 [chloroplast] + 0.00172321 prot_P62113 [chloroplast] => O2, oxygen [chloroplast] + 4 H+, proton [thylakoidLumen] + 2 Plastoquinol-9 [chloroplast] | several | 1.10.3.9 | ATTanz_1_CG10190 and ATTanz_1_CG10590 and ATTanz_1_CG10730 and ATTanz_1_CG11040 and ATTanz_1_1G15490 and ATTanz_1_1G42390 and ATTanz_1_1G59910 and ATTanz_1_1G70640 and ATTanz_1_2G14190 and ATTanz_1_2G29960 and ATTanz_1_3G30260 and ATTanz_1_4G28350 and ATTanz_1_5G66040 and AtCg00070 and AtCg00080 and AtCg00220 and AtCg00270 and AtCg00300 and AtCg00550 and AtCg00560 and AtCg00570 and AtCg00580 and AtCg00690 and AtCg00700 | -
photosystem II | 2 H2O, water [chloroplast] + 4 H+, proton [chloroplast] + 4 Photon [chloroplast] + 2 Plastoquinone-9 [chloroplast] + 0.00847227 prot_G00024 [chloroplast] + 0.00585607 prot_G00137 [chloroplast] + 0.00852701 prot_G00232 [chloroplast] + 0.0043989 prot_G00284 [chloroplast] + 0.00411388 prot_G00503 [chloroplast] + 0.00354605 prot_G00579 [chloroplast] + 0.00334461 prot_G00816 [chloroplast] + 0.00721216 prot_G01079 [chloroplast] + 0.0106338 prot_G01365 [chloroplast] + 0.0033811 prot_G01568 [chloroplast] + 0.0170967 prot_G01601 [chloroplast] + 0.0266649 prot_G01698 [chloroplast] + 0.0118793 prot_G01726 [chloroplast] + 0.0144323 prot_P56761 [chloroplast] + 0.00342562 prot_P56779 [chloroplast] + 0.00150243 prot_P56781 [chloroplast] + 0.0025454 prot_P56782 [chloroplast] + 0.00239724 prot_P56790 [chloroplast] + 0.00163125 prot_P60129 [chloroplast] + 0.00139477 prot_P61839 [chloroplast] + 0.00161446 prot_P62095 [chloroplast] + 0.00152104 prot_P62100 [chloroplast] + 0.00138054 prot_P62109 [chloroplast] + 0.00172321 prot_P62113 [chloroplast] => O2, oxygen [chloroplast] + 4 H+, proton [thylakoidLumen] + 2 Plastoquinol-9 [chloroplast] | several | 1.10.3.9 | ATTanz_1_CG10040 and ATTanz_1_CG10540 and ATTanz_1_CG10940 and ATTanz_1_CG11030 and ATTanz_1_1G15490 and ATTanz_1_1G42390 and ATTanz_1_1G59910 and ATTanz_1_1G70640 and ATTanz_1_2G14190 and ATTanz_1_2G29960 and ATTanz_1_3G30260 and ATTanz_1_4G28350 and ATTanz_1_5G66040 and AtCg00070 and AtCg00080 and AtCg00220 and AtCg00270 and AtCg00300 and AtCg00550 and AtCg00560 and AtCg00570 and AtCg00580 and AtCg00690 and AtCg00700 | -
photosystem II | 2 H2O, water [chloroplast] + 4 H+, proton [chloroplast] + 4 Photon [chloroplast] + 2 Plastoquinone-9 [chloroplast] + 0.00847227 prot_G00024 [chloroplast] + 0.00585607 prot_G00137 [chloroplast] + 0.00852701 prot_G00232 [chloroplast] + 0.0043989 prot_G00284 [chloroplast] + 0.00411388 prot_G00503 [chloroplast] + 0.00354605 prot_G00579 [chloroplast] + 0.00334461 prot_G00816 [chloroplast] + 0.00721216 prot_G01079 [chloroplast] + 0.0106338 prot_G01365 [chloroplast] + 0.0033811 prot_G01636 [chloroplast] + 0.0170967 prot_G01673 [chloroplast] + 0.0266649 prot_G01698 [chloroplast] + 0.0118793 prot_G01761 [chloroplast] + 0.0144323 prot_P56761 [chloroplast] + 0.00342562 prot_P56779 [chloroplast] + 0.00150243 prot_P56781 [chloroplast] + 0.0025454 prot_P56782 [chloroplast] + 0.00239724 prot_P56790 [chloroplast] + 0.00163125 prot_P60129 [chloroplast] + 0.00139477 prot_P61839 [chloroplast] + 0.00161446 prot_P62095 [chloroplast] + 0.00152104 prot_P62100 [chloroplast] + 0.00138054 prot_P62109 [chloroplast] + 0.00172321 prot_P62113 [chloroplast] => O2, oxygen [chloroplast] + 4 H+, proton [thylakoidLumen] + 2 Plastoquinol-9 [chloroplast] | several | 1.10.3.9 | ATTanz_1_CG10540 and ATTanz_1_CG11040 and ATTanz_1_CG11250 and ATTanz_1_CG12230 and ATTanz_1_1G15490 and ATTanz_1_1G42390 and ATTanz_1_1G59910 and ATTanz_1_1G70640 and ATTanz_1_2G14190 and ATTanz_1_2G29960 and ATTanz_1_3G30260 and ATTanz_1_4G28350 and ATTanz_1_5G66040 and AtCg00070 and AtCg00080 and AtCg00220 and AtCg00270 and AtCg00300 and AtCg00550 and AtCg00560 and AtCg00570 and AtCg00580 and AtCg00690 and AtCg00700 | -
photosystem II | 2 H2O, water [chloroplast] + 4 H+, proton [chloroplast] + 4 Photon [chloroplast] + 2 Plastoquinone-9 [chloroplast] + 0.00847227 prot_G00024 [chloroplast] + 0.00585607 prot_G00137 [chloroplast] + 0.00852701 prot_G00232 [chloroplast] + 0.0043989 prot_G00284 [chloroplast] + 0.00411388 prot_G00503 [chloroplast] + 0.00354605 prot_G00579 [chloroplast] + 0.00334461 prot_G00816 [chloroplast] + 0.00721216 prot_G01079 [chloroplast] + 0.0106338 prot_G01365 [chloroplast] + 0.0033811 prot_G01636 [chloroplast] + 0.0170967 prot_G01639 [chloroplast] + 0.0266649 prot_G01698 [chloroplast] + 0.0118793 prot_G01726 [chloroplast] + 0.0144323 prot_P56761 [chloroplast] + 0.00342562 prot_P56779 [chloroplast] + 0.00150243 prot_P56781 [chloroplast] + 0.0025454 prot_P56782 [chloroplast] + 0.00239724 prot_P56790 [chloroplast] + 0.00163125 prot_P60129 [chloroplast] + 0.00139477 prot_P61839 [chloroplast] + 0.00161446 prot_P62095 [chloroplast] + 0.00152104 prot_P62100 [chloroplast] + 0.00138054 prot_P62109 [chloroplast] + 0.00172321 prot_P62113 [chloroplast] => O2, oxygen [chloroplast] + 4 H+, proton [thylakoidLumen] + 2 Plastoquinol-9 [chloroplast] | several | 1.10.3.9 | ATTanz_1_CG10040 and ATTanz_1_CG10540 and ATTanz_1_CG10930 and ATTanz_1_CG11040 and ATTanz_1_1G15490 and ATTanz_1_1G42390 and ATTanz_1_1G59910 and ATTanz_1_1G70640 and ATTanz_1_2G14190 and ATTanz_1_2G29960 and ATTanz_1_3G30260 and ATTanz_1_4G28350 and ATTanz_1_5G66040 and AtCg00070 and AtCg00080 and AtCg00220 and AtCg00270 and AtCg00300 and AtCg00550 and AtCg00560 and AtCg00570 and AtCg00580 and AtCg00690 and AtCg00700 | -
photosystem II | 2 H2O, water [chloroplast] + 4 H+, proton [chloroplast] + 4 Photon [chloroplast] + 2 Plastoquinone-9 [chloroplast] + 0.00847227 prot_G00024 [chloroplast] + 0.00585607 prot_G00137 [chloroplast] + 0.00852701 prot_G00232 [chloroplast] + 0.0043989 prot_G00284 [chloroplast] + 0.00411388 prot_G00503 [chloroplast] + 0.00354605 prot_G00579 [chloroplast] + 0.00334461 prot_G00816 [chloroplast] + 0.00721216 prot_G01079 [chloroplast] + 0.0106338 prot_G01365 [chloroplast] + 0.0118793 prot_G01575 [chloroplast] + 0.0162694 prot_G01576 [chloroplast] + 0.0266649 prot_G01698 [chloroplast] + 0.0033811 prot_G01740 [chloroplast] + 0.0144323 prot_P56761 [chloroplast] + 0.00342562 prot_P56779 [chloroplast] + 0.00150243 prot_P56781 [chloroplast] + 0.0025454 prot_P56782 [chloroplast] + 0.00239724 prot_P56790 [chloroplast] + 0.00163125 prot_P60129 [chloroplast] + 0.00139477 prot_P61839 [chloroplast] + 0.00161446 prot_P62095 [chloroplast] + 0.00152104 prot_P62100 [chloroplast] + 0.00138054 prot_P62109 [chloroplast] + 0.00172321 prot_P62113 [chloroplast] => O2, oxygen [chloroplast] + 4 H+, proton [thylakoidLumen] + 2 Plastoquinol-9 [chloroplast] | several | 1.10.3.9 | ATTanz_1_CG10110 and ATTanz_1_CG10540 and ATTanz_1_CG10730 and ATTanz_1_CG11160 and ATTanz_1_1G15490 and ATTanz_1_1G42390 and ATTanz_1_1G59910 and ATTanz_1_1G70640 and ATTanz_1_2G14190 and ATTanz_1_2G29960 and ATTanz_1_3G30260 and ATTanz_1_4G28350 and ATTanz_1_5G66040 and AtCg00070 and AtCg00080 and AtCg00220 and AtCg00270 and AtCg00300 and AtCg00550 and AtCg00560 and AtCg00570 and AtCg00580 and AtCg00690 and AtCg00700 | -
photosystem II | 2 H2O, water [chloroplast] + 4 H+, proton [chloroplast] + 4 Photon [chloroplast] + 2 Plastoquinone-9 [chloroplast] + 0.00847227 prot_G00024 [chloroplast] + 0.00585607 prot_G00137 [chloroplast] + 0.00852701 prot_G00232 [chloroplast] + 0.0043989 prot_G00284 [chloroplast] + 0.00411388 prot_G00503 [chloroplast] + 0.00354605 prot_G00579 [chloroplast] + 0.00334461 prot_G00816 [chloroplast] + 0.00721216 prot_G01079 [chloroplast] + 0.0106338 prot_G01365 [chloroplast] + 0.0170967 prot_G01601 [chloroplast] + 0.0033811 prot_G01636 [chloroplast] + 0.0118793 prot_G01726 [chloroplast] + 0.014829 prot_G01779 [chloroplast] + 0.0144323 prot_P56761 [chloroplast] + 0.00342562 prot_P56779 [chloroplast] + 0.00150243 prot_P56781 [chloroplast] + 0.0025454 prot_P56782 [chloroplast] + 0.00239724 prot_P56790 [chloroplast] + 0.00163125 prot_P60129 [chloroplast] + 0.00139477 prot_P61839 [chloroplast] + 0.00161446 prot_P62095 [chloroplast] + 0.00152104 prot_P62100 [chloroplast] + 0.00138054 prot_P62109 [chloroplast] + 0.00172321 prot_P62113 [chloroplast] => O2, oxygen [chloroplast] + 4 H+, proton [thylakoidLumen] + 2 Plastoquinol-9 [chloroplast] | several | 1.10.3.9 | ATTanz_1_CG10040 and ATTanz_1_CG10430 and ATTanz_1_CG11030 and ATTanz_1_CG11040 and ATTanz_1_1G15490 and ATTanz_1_1G42390 and ATTanz_1_1G59910 and ATTanz_1_1G70640 and ATTanz_1_2G14190 and ATTanz_1_2G29960 and ATTanz_1_3G30260 and ATTanz_1_4G28350 and ATTanz_1_5G66040 and AtCg00070 and AtCg00080 and AtCg00220 and AtCg00270 and AtCg00300 and AtCg00550 and AtCg00560 and AtCg00570 and AtCg00580 and AtCg00690 and AtCg00700 | -
photosystem II | 2 H2O, water [chloroplast] + 4 H+, proton [chloroplast] + 4 Photon [chloroplast] + 2 Plastoquinone-9 [chloroplast] + 0.00847227 prot_G00024 [chloroplast] + 0.00585607 prot_G00137 [chloroplast] + 0.00852701 prot_G00232 [chloroplast] + 0.0043989 prot_G00284 [chloroplast] + 0.00411388 prot_G00503 [chloroplast] + 0.00354605 prot_G00579 [chloroplast] + 0.00334461 prot_G00816 [chloroplast] + 0.00721216 prot_G01079 [chloroplast] + 0.0106338 prot_G01365 [chloroplast] + 0.0033811 prot_G01568 [chloroplast] + 0.0162694 prot_G01576 [chloroplast] + 0.0106965 prot_G01588 [chloroplast] + 0.0266649 prot_G01619 [chloroplast] + 0.0144323 prot_P56761 [chloroplast] + 0.00342562 prot_P56779 [chloroplast] + 0.00150243 prot_P56781 [chloroplast] + 0.0025454 prot_P56782 [chloroplast] + 0.00239724 prot_P56790 [chloroplast] + 0.00163125 prot_P60129 [chloroplast] + 0.00139477 prot_P61839 [chloroplast] + 0.00161446 prot_P62095 [chloroplast] + 0.00152104 prot_P62100 [chloroplast] + 0.00138054 prot_P62109 [chloroplast] + 0.00172321 prot_P62113 [chloroplast] => O2, oxygen [chloroplast] + 4 H+, proton [thylakoidLumen] + 2 Plastoquinol-9 [chloroplast] | several | 1.10.3.9 | ATTanz_1_CG10360 and ATTanz_1_CG10500 and ATTanz_1_CG10730 and ATTanz_1_CG10940 and ATTanz_1_1G15490 and ATTanz_1_1G42390 and ATTanz_1_1G59910 and ATTanz_1_1G70640 and ATTanz_1_2G14190 and ATTanz_1_2G29960 and ATTanz_1_3G30260 and ATTanz_1_4G28350 and ATTanz_1_5G66040 and AtCg00070 and AtCg00080 and AtCg00220 and AtCg00270 and AtCg00300 and AtCg00550 and AtCg00560 and AtCg00570 and AtCg00580 and AtCg00690 and AtCg00700 | -
photosystem II | 2 H2O, water [chloroplast] + 4 H+, proton [chloroplast] + 4 Photon [chloroplast] + 2 Plastoquinone-9 [chloroplast] + 0.00847227 prot_G00024 [chloroplast] + 0.00585607 prot_G00137 [chloroplast] + 0.00852701 prot_G00232 [chloroplast] + 0.0043989 prot_G00284 [chloroplast] + 0.00411388 prot_G00503 [chloroplast] + 0.00354605 prot_G00579 [chloroplast] + 0.00334461 prot_G00816 [chloroplast] + 0.00721216 prot_G01079 [chloroplast] + 0.0106338 prot_G01365 [chloroplast] + 0.0118793 prot_G01575 [chloroplast] + 0.0162694 prot_G01576 [chloroplast] + 0.0033811 prot_G01664 [chloroplast] + 0.014829 prot_G01779 [chloroplast] + 0.0144323 prot_P56761 [chloroplast] + 0.00342562 prot_P56779 [chloroplast] + 0.00150243 prot_P56781 [chloroplast] + 0.0025454 prot_P56782 [chloroplast] + 0.00239724 prot_P56790 [chloroplast] + 0.00163125 prot_P60129 [chloroplast] + 0.00139477 prot_P61839 [chloroplast] + 0.00161446 prot_P62095 [chloroplast] + 0.00152104 prot_P62100 [chloroplast] + 0.00138054 prot_P62109 [chloroplast] + 0.00172321 prot_P62113 [chloroplast] => O2, oxygen [chloroplast] + 4 H+, proton [thylakoidLumen] + 2 Plastoquinol-9 [chloroplast] | several | 1.10.3.9 | ATTanz_1_CG10110 and ATTanz_1_CG10430 and ATTanz_1_CG10730 and ATTanz_1_CG11260 and ATTanz_1_1G15490 and ATTanz_1_1G42390 and ATTanz_1_1G59910 and ATTanz_1_1G70640 and ATTanz_1_2G14190 and ATTanz_1_2G29960 and ATTanz_1_3G30260 and ATTanz_1_4G28350 and ATTanz_1_5G66040 and AtCg00070 and AtCg00080 and AtCg00220 and AtCg00270 and AtCg00300 and AtCg00550 and AtCg00560 and AtCg00570 and AtCg00580 and AtCg00690 and AtCg00700 | -
photosystem II | 2 H2O, water [chloroplast] + 4 H+, proton [chloroplast] + 4 Photon [chloroplast] + 2 Plastoquinone-9 [chloroplast] + 0.00847227 prot_G00024 [chloroplast] + 0.00585607 prot_G00137 [chloroplast] + 0.00852701 prot_G00232 [chloroplast] + 0.0043989 prot_G00284 [chloroplast] + 0.00411388 prot_G00503 [chloroplast] + 0.00354605 prot_G00579 [chloroplast] + 0.00334461 prot_G00816 [chloroplast] + 0.00721216 prot_G01079 [chloroplast] + 0.0106338 prot_G01365 [chloroplast] + 0.0162694 prot_G01576 [chloroplast] + 0.0266649 prot_G01619 [chloroplast] + 0.0033811 prot_G01664 [chloroplast] + 0.0118793 prot_G01726 [chloroplast] + 0.0144323 prot_P56761 [chloroplast] + 0.00342562 prot_P56779 [chloroplast] + 0.00150243 prot_P56781 [chloroplast] + 0.0025454 prot_P56782 [chloroplast] + 0.00239724 prot_P56790 [chloroplast] + 0.00163125 prot_P60129 [chloroplast] + 0.00139477 prot_P61839 [chloroplast] + 0.00161446 prot_P62095 [chloroplast] + 0.00152104 prot_P62100 [chloroplast] + 0.00138054 prot_P62109 [chloroplast] + 0.00172321 prot_P62113 [chloroplast] => O2, oxygen [chloroplast] + 4 H+, proton [thylakoidLumen] + 2 Plastoquinol-9 [chloroplast] | several | 1.10.3.9 | ATTanz_1_CG10040 and ATTanz_1_CG10500 and ATTanz_1_CG10730 and ATTanz_1_CG11260 and ATTanz_1_1G15490 and ATTanz_1_1G42390 and ATTanz_1_1G59910 and ATTanz_1_1G70640 and ATTanz_1_2G14190 and ATTanz_1_2G29960 and ATTanz_1_3G30260 and ATTanz_1_4G28350 and ATTanz_1_5G66040 and AtCg00070 and AtCg00080 and AtCg00220 and AtCg00270 and AtCg00300 and AtCg00550 and AtCg00560 and AtCg00570 and AtCg00580 and AtCg00690 and AtCg00700 | -
photosystem II | 2 H2O, water [chloroplast] + 4 H+, proton [chloroplast] + 4 Photon [chloroplast] + 2 Plastoquinone-9 [chloroplast] + 0.00847227 prot_G00024 [chloroplast] + 0.00585607 prot_G00137 [chloroplast] + 0.00852701 prot_G00232 [chloroplast] + 0.0043989 prot_G00284 [chloroplast] + 0.00411388 prot_G00503 [chloroplast] + 0.00354605 prot_G00579 [chloroplast] + 0.00334461 prot_G00816 [chloroplast] + 0.00721216 prot_G01079 [chloroplast] + 0.0106338 prot_G01365 [chloroplast] + 0.0033811 prot_G01568 [chloroplast] + 0.0118793 prot_G01575 [chloroplast] + 0.0170967 prot_G01639 [chloroplast] + 0.0266649 prot_G01698 [chloroplast] + 0.0144323 prot_P56761 [chloroplast] + 0.00342562 prot_P56779 [chloroplast] + 0.00150243 prot_P56781 [chloroplast] + 0.0025454 prot_P56782 [chloroplast] + 0.00239724 prot_P56790 [chloroplast] + 0.00163125 prot_P60129 [chloroplast] + 0.00139477 prot_P61839 [chloroplast] + 0.00161446 prot_P62095 [chloroplast] + 0.00152104 prot_P62100 [chloroplast] + 0.00138054 prot_P62109 [chloroplast] + 0.00172321 prot_P62113 [chloroplast] => O2, oxygen [chloroplast] + 4 H+, proton [thylakoidLumen] + 2 Plastoquinol-9 [chloroplast] | several | 1.10.3.9 | ATTanz_1_CG10110 and ATTanz_1_CG10540 and ATTanz_1_CG10930 and ATTanz_1_CG10940 and ATTanz_1_1G15490 and ATTanz_1_1G42390 and ATTanz_1_1G59910 and ATTanz_1_1G70640 and ATTanz_1_2G14190 and ATTanz_1_2G29960 and ATTanz_1_3G30260 and ATTanz_1_4G28350 and ATTanz_1_5G66040 and AtCg00070 and AtCg00080 and AtCg00220 and AtCg00270 and AtCg00300 and AtCg00550 and AtCg00560 and AtCg00570 and AtCg00580 and AtCg00690 and AtCg00700 | -
photosystem II | 2 H2O, water [chloroplast] + 4 H+, proton [chloroplast] + 4 Photon [chloroplast] + 2 Plastoquinone-9 [chloroplast] + 0.00847227 prot_G00024 [chloroplast] + 0.00585607 prot_G00137 [chloroplast] + 0.00852701 prot_G00232 [chloroplast] + 0.0043989 prot_G00284 [chloroplast] + 0.00411388 prot_G00503 [chloroplast] + 0.00354605 prot_G00579 [chloroplast] + 0.00334461 prot_G00816 [chloroplast] + 0.00721216 prot_G01079 [chloroplast] + 0.0106338 prot_G01365 [chloroplast] + 0.0162694 prot_G01576 [chloroplast] + 0.0266649 prot_G01696 [chloroplast] + 0.0118793 prot_G01726 [chloroplast] + 0.0033811 prot_G01740 [chloroplast] + 0.0144323 prot_P56761 [chloroplast] + 0.00342562 prot_P56779 [chloroplast] + 0.00150243 prot_P56781 [chloroplast] + 0.0025454 prot_P56782 [chloroplast] + 0.00239724 prot_P56790 [chloroplast] + 0.00163125 prot_P60129 [chloroplast] + 0.00139477 prot_P61839 [chloroplast] + 0.00161446 prot_P62095 [chloroplast] + 0.00152104 prot_P62100 [chloroplast] + 0.00138054 prot_P62109 [chloroplast] + 0.00172321 prot_P62113 [chloroplast] => O2, oxygen [chloroplast] + 4 H+, proton [thylakoidLumen] + 2 Plastoquinol-9 [chloroplast] | several | 1.10.3.9 | ATTanz_1_CG10040 and ATTanz_1_CG10590 and ATTanz_1_CG10730 and ATTanz_1_CG11160 and ATTanz_1_1G15490 and ATTanz_1_1G42390 and ATTanz_1_1G59910 and ATTanz_1_1G70640 and ATTanz_1_2G14190 and ATTanz_1_2G29960 and ATTanz_1_3G30260 and ATTanz_1_4G28350 and ATTanz_1_5G66040 and AtCg00070 and AtCg00080 and AtCg00220 and AtCg00270 and AtCg00300 and AtCg00550 and AtCg00560 and AtCg00570 and AtCg00580 and AtCg00690 and AtCg00700 | -
photosystem II | 2 H2O, water [chloroplast] + 4 H+, proton [chloroplast] + 4 Photon [chloroplast] + 2 Plastoquinone-9 [chloroplast] + 0.00847227 prot_G00024 [chloroplast] + 0.00585607 prot_G00137 [chloroplast] + 0.00852701 prot_G00232 [chloroplast] + 0.0043989 prot_G00284 [chloroplast] + 0.00411388 prot_G00503 [chloroplast] + 0.00354605 prot_G00579 [chloroplast] + 0.00334461 prot_G00816 [chloroplast] + 0.00721216 prot_G01079 [chloroplast] + 0.0106338 prot_G01365 [chloroplast] + 0.0033811 prot_G01568 [chloroplast] + 0.0162694 prot_G01576 [chloroplast] + 0.0118793 prot_G01589 [chloroplast] + 0.0266649 prot_G01698 [chloroplast] + 0.0144323 prot_P56761 [chloroplast] + 0.00342562 prot_P56779 [chloroplast] + 0.00150243 prot_P56781 [chloroplast] + 0.0025454 prot_P56782 [chloroplast] + 0.00239724 prot_P56790 [chloroplast] + 0.00163125 prot_P60129 [chloroplast] + 0.00139477 prot_P61839 [chloroplast] + 0.00161446 prot_P62095 [chloroplast] + 0.00152104 prot_P62100 [chloroplast] + 0.00138054 prot_P62109 [chloroplast] + 0.00172321 prot_P62113 [chloroplast] => O2, oxygen [chloroplast] + 4 H+, proton [thylakoidLumen] + 2 Plastoquinol-9 [chloroplast] | several | 1.10.3.9 | ATTanz_1_CG10300 and ATTanz_1_CG10540 and ATTanz_1_CG10730 and ATTanz_1_CG10940 and ATTanz_1_1G15490 and ATTanz_1_1G42390 and ATTanz_1_1G59910 and ATTanz_1_1G70640 and ATTanz_1_2G14190 and ATTanz_1_2G29960 and ATTanz_1_3G30260 and ATTanz_1_4G28350 and ATTanz_1_5G66040 and AtCg00070 and AtCg00080 and AtCg00220 and AtCg00270 and AtCg00300 and AtCg00550 and AtCg00560 and AtCg00570 and AtCg00580 and AtCg00690 and AtCg00700 | -
photosystem II | 2 H2O, water [chloroplast] + 4 H+, proton [chloroplast] + 4 Photon [chloroplast] + 2 Plastoquinone-9 [chloroplast] + 0.00847227 prot_G00024 [chloroplast] + 0.00585607 prot_G00137 [chloroplast] + 0.00852701 prot_G00232 [chloroplast] + 0.0043989 prot_G00284 [chloroplast] + 0.00411388 prot_G00503 [chloroplast] + 0.00354605 prot_G00579 [chloroplast] + 0.00334461 prot_G00816 [chloroplast] + 0.00721216 prot_G01079 [chloroplast] + 0.0106338 prot_G01365 [chloroplast] + 0.0162694 prot_G01576 [chloroplast] + 0.0118793 prot_G01706 [chloroplast] + 0.0033811 prot_G01740 [chloroplast] + 0.014829 prot_G01779 [chloroplast] + 0.0144323 prot_P56761 [chloroplast] + 0.00342562 prot_P56779 [chloroplast] + 0.00150243 prot_P56781 [chloroplast] + 0.0025454 prot_P56782 [chloroplast] + 0.00239724 prot_P56790 [chloroplast] + 0.00163125 prot_P60129 [chloroplast] + 0.00139477 prot_P61839 [chloroplast] + 0.00161446 prot_P62095 [chloroplast] + 0.00152104 prot_P62100 [chloroplast] + 0.00138054 prot_P62109 [chloroplast] + 0.00172321 prot_P62113 [chloroplast] => O2, oxygen [chloroplast] + 4 H+, proton [thylakoidLumen] + 2 Plastoquinol-9 [chloroplast] | several | 1.10.3.9 | ATTanz_1_CG10190 and ATTanz_1_CG10430 and ATTanz_1_CG10730 and ATTanz_1_CG11160 and ATTanz_1_1G15490 and ATTanz_1_1G42390 and ATTanz_1_1G59910 and ATTanz_1_1G70640 and ATTanz_1_2G14190 and ATTanz_1_2G29960 and ATTanz_1_3G30260 and ATTanz_1_4G28350 and ATTanz_1_5G66040 and AtCg00070 and AtCg00080 and AtCg00220 and AtCg00270 and AtCg00300 and AtCg00550 and AtCg00560 and AtCg00570 and AtCg00580 and AtCg00690 and AtCg00700 | -
photosystem II | 2 H2O, water [chloroplast] + 4 H+, proton [chloroplast] + 4 Photon [chloroplast] + 2 Plastoquinone-9 [chloroplast] + 0.00847227 prot_G00024 [chloroplast] + 0.00585607 prot_G00137 [chloroplast] + 0.00852701 prot_G00232 [chloroplast] + 0.0043989 prot_G00284 [chloroplast] + 0.00411388 prot_G00503 [chloroplast] + 0.00354605 prot_G00579 [chloroplast] + 0.00334461 prot_G00816 [chloroplast] + 0.00721216 prot_G01079 [chloroplast] + 0.0106338 prot_G01365 [chloroplast] + 0.0170967 prot_G01601 [chloroplast] + 0.0033811 prot_G01664 [chloroplast] + 0.0266649 prot_G01698 [chloroplast] + 0.0118793 prot_G01761 [chloroplast] + 0.0144323 prot_P56761 [chloroplast] + 0.00342562 prot_P56779 [chloroplast] + 0.00150243 prot_P56781 [chloroplast] + 0.0025454 prot_P56782 [chloroplast] + 0.00239724 prot_P56790 [chloroplast] + 0.00163125 prot_P60129 [chloroplast] + 0.00139477 prot_P61839 [chloroplast] + 0.00161446 prot_P62095 [chloroplast] + 0.00152104 prot_P62100 [chloroplast] + 0.00138054 prot_P62109 [chloroplast] + 0.00172321 prot_P62113 [chloroplast] => O2, oxygen [chloroplast] + 4 H+, proton [thylakoidLumen] + 2 Plastoquinol-9 [chloroplast] | several | 1.10.3.9 | ATTanz_1_CG10540 and ATTanz_1_CG11030 and ATTanz_1_CG11260 and ATTanz_1_CG12230 and ATTanz_1_1G15490 and ATTanz_1_1G42390 and ATTanz_1_1G59910 and ATTanz_1_1G70640 and ATTanz_1_2G14190 and ATTanz_1_2G29960 and ATTanz_1_3G30260 and ATTanz_1_4G28350 and ATTanz_1_5G66040 and AtCg00070 and AtCg00080 and AtCg00220 and AtCg00270 and AtCg00300 and AtCg00550 and AtCg00560 and AtCg00570 and AtCg00580 and AtCg00690 and AtCg00700 | -
photosystem II | 2 H2O, water [chloroplast] + 4 H+, proton [chloroplast] + 4 Photon [chloroplast] + 2 Plastoquinone-9 [chloroplast] + 0.00847227 prot_G00024 [chloroplast] + 0.00585607 prot_G00137 [chloroplast] + 0.00852701 prot_G00232 [chloroplast] + 0.0043989 prot_G00284 [chloroplast] + 0.00411388 prot_G00503 [chloroplast] + 0.00354605 prot_G00579 [chloroplast] + 0.00334461 prot_G00816 [chloroplast] + 0.00721216 prot_G01079 [chloroplast] + 0.0106338 prot_G01365 [chloroplast] + 0.0033811 prot_G01568 [chloroplast] + 0.0118793 prot_G01575 [chloroplast] + 0.0170967 prot_G01601 [chloroplast] + 0.014829 prot_G01779 [chloroplast] + 0.0144323 prot_P56761 [chloroplast] + 0.00342562 prot_P56779 [chloroplast] + 0.00150243 prot_P56781 [chloroplast] + 0.0025454 prot_P56782 [chloroplast] + 0.00239724 prot_P56790 [chloroplast] + 0.00163125 prot_P60129 [chloroplast] + 0.00139477 prot_P61839 [chloroplast] + 0.00161446 prot_P62095 [chloroplast] + 0.00152104 prot_P62100 [chloroplast] + 0.00138054 prot_P62109 [chloroplast] + 0.00172321 prot_P62113 [chloroplast] => O2, oxygen [chloroplast] + 4 H+, proton [thylakoidLumen] + 2 Plastoquinol-9 [chloroplast] | several | 1.10.3.9 | ATTanz_1_CG10110 and ATTanz_1_CG10430 and ATTanz_1_CG10940 and ATTanz_1_CG11030 and ATTanz_1_1G15490 and ATTanz_1_1G42390 and ATTanz_1_1G59910 and ATTanz_1_1G70640 and ATTanz_1_2G14190 and ATTanz_1_2G29960 and ATTanz_1_3G30260 and ATTanz_1_4G28350 and ATTanz_1_5G66040 and AtCg00070 and AtCg00080 and AtCg00220 and AtCg00270 and AtCg00300 and AtCg00550 and AtCg00560 and AtCg00570 and AtCg00580 and AtCg00690 and AtCg00700 | -
photosystem II | 2 H2O, water [chloroplast] + 4 H+, proton [chloroplast] + 4 Photon [chloroplast] + 2 Plastoquinone-9 [chloroplast] + 0.00847227 prot_G00024 [chloroplast] + 0.00585607 prot_G00137 [chloroplast] + 0.00852701 prot_G00232 [chloroplast] + 0.0043989 prot_G00284 [chloroplast] + 0.00411388 prot_G00503 [chloroplast] + 0.00354605 prot_G00579 [chloroplast] + 0.00334461 prot_G00816 [chloroplast] + 0.00721216 prot_G01079 [chloroplast] + 0.0106338 prot_G01365 [chloroplast] + 0.0118793 prot_G01575 [chloroplast] + 0.0033811 prot_G01636 [chloroplast] + 0.0170967 prot_G01639 [chloroplast] + 0.014829 prot_G01779 [chloroplast] + 0.0144323 prot_P56761 [chloroplast] + 0.00342562 prot_P56779 [chloroplast] + 0.00150243 prot_P56781 [chloroplast] + 0.0025454 prot_P56782 [chloroplast] + 0.00239724 prot_P56790 [chloroplast] + 0.00163125 prot_P60129 [chloroplast] + 0.00139477 prot_P61839 [chloroplast] + 0.00161446 prot_P62095 [chloroplast] + 0.00152104 prot_P62100 [chloroplast] + 0.00138054 prot_P62109 [chloroplast] + 0.00172321 prot_P62113 [chloroplast] => O2, oxygen [chloroplast] + 4 H+, proton [thylakoidLumen] + 2 Plastoquinol-9 [chloroplast] | several | 1.10.3.9 | ATTanz_1_CG10110 and ATTanz_1_CG10430 and ATTanz_1_CG10930 and ATTanz_1_CG11040 and ATTanz_1_1G15490 and ATTanz_1_1G42390 and ATTanz_1_1G59910 and ATTanz_1_1G70640 and ATTanz_1_2G14190 and ATTanz_1_2G29960 and ATTanz_1_3G30260 and ATTanz_1_4G28350 and ATTanz_1_5G66040 and AtCg00070 and AtCg00080 and AtCg00220 and AtCg00270 and AtCg00300 and AtCg00550 and AtCg00560 and AtCg00570 and AtCg00580 and AtCg00690 and AtCg00700 | -
photosystem II | 2 H2O, water [chloroplast] + 4 H+, proton [chloroplast] + 4 Photon [chloroplast] + 2 Plastoquinone-9 [chloroplast] + 0.00847227 prot_G00024 [chloroplast] + 0.00585607 prot_G00137 [chloroplast] + 0.00852701 prot_G00232 [chloroplast] + 0.0043989 prot_G00284 [chloroplast] + 0.00411388 prot_G00503 [chloroplast] + 0.00354605 prot_G00579 [chloroplast] + 0.00334461 prot_G00816 [chloroplast] + 0.00721216 prot_G01079 [chloroplast] + 0.0106338 prot_G01365 [chloroplast] + 0.0033811 prot_G01568 [chloroplast] + 0.0170967 prot_G01601 [chloroplast] + 0.0266649 prot_G01619 [chloroplast] + 0.0118793 prot_G01726 [chloroplast] + 0.0144323 prot_P56761 [chloroplast] + 0.00342562 prot_P56779 [chloroplast] + 0.00150243 prot_P56781 [chloroplast] + 0.0025454 prot_P56782 [chloroplast] + 0.00239724 prot_P56790 [chloroplast] + 0.00163125 prot_P60129 [chloroplast] + 0.00139477 prot_P61839 [chloroplast] + 0.00161446 prot_P62095 [chloroplast] + 0.00152104 prot_P62100 [chloroplast] + 0.00138054 prot_P62109 [chloroplast] + 0.00172321 prot_P62113 [chloroplast] => O2, oxygen [chloroplast] + 4 H+, proton [thylakoidLumen] + 2 Plastoquinol-9 [chloroplast] | several | 1.10.3.9 | ATTanz_1_CG10040 and ATTanz_1_CG10500 and ATTanz_1_CG10940 and ATTanz_1_CG11030 and ATTanz_1_1G15490 and ATTanz_1_1G42390 and ATTanz_1_1G59910 and ATTanz_1_1G70640 and ATTanz_1_2G14190 and ATTanz_1_2G29960 and ATTanz_1_3G30260 and ATTanz_1_4G28350 and ATTanz_1_5G66040 and AtCg00070 and AtCg00080 and AtCg00220 and AtCg00270 and AtCg00300 and AtCg00550 and AtCg00560 and AtCg00570 and AtCg00580 and AtCg00690 and AtCg00700 | -

Subsystem: Lightreactions